One subsystem of NP_bin_6_pep (JianfengLiu1/Biohydrogen_GEMs_iMeta), a genome-scale metabolic model of an organism or community that the file does not name: 10 reactions and 7 genes.
The model file names no subsystems; reactions are grouped by the subsystem or pathway that their identifiers have in BiGG, VMH, KEGG or MetaCyc, so a group may be only a fragment of its pathway.

1. L-arginine transport via ABC system, EC 3.6.3.21
   L-Arginine [extracellular space] + ATP [cytosol] + H2O [cytosol] => ADP [cytosol] + L-Arginine [cytosol] + H+ [cytosol] + Phosphate [cytosol]
   Genes: NP_bin_6_GM000480

2. L-asparagine transport via ABC system
   L-Asparagine [extracellular space] + ATP [cytosol] + H2O [cytosol] => ADP [cytosol] + L-Asparagine [cytosol] + H+ [cytosol] + Phosphate [cytosol]
   Genes: NP_bin_6_GM000480

3. Glycine transport via ABC system
   ATP [cytosol] + Glycine [extracellular space] + H2O [cytosol] => ADP [cytosol] + Glycine [cytosol] + H+ [cytosol] + Phosphate [cytosol]
   Genes: NP_bin_6_GM000480

4. L-lysine transport via ABC system, EC 3.6.3.21
   ATP [cytosol] + H2O [cytosol] + L-Lysine [extracellular space] => ADP [cytosol] + H+ [cytosol] + L-Lysine [cytosol] + Phosphate [cytosol]
   Genes: NP_bin_6_GM000480

5. NAabc
   ATP [cytosol] + H2O [cytosol] + Sodium [extracellular space] => ADP [cytosol] + H+ [cytosol] + Sodium [cytosol] + Phosphate [cytosol]
   Genes: NP_bin_6_GM000219

6. PHEabc
   ATP [cytosol] + H2O [cytosol] + L-Phenylalanine [extracellular space] => ADP [cytosol] + H+ [cytosol] + L-Phenylalanine [cytosol] + Phosphate [cytosol]
   Genes: NP_bin_6_GM000480

7. L-serine transport via ABC system
   ATP [cytosol] + H2O [cytosol] + L-Serine [extracellular space] => ADP [cytosol] + H+ [cytosol] + Phosphate [cytosol] + L-Serine [cytosol]
   Genes: NP_bin_6_GM000480

8. L-threonine transport via ABC system
   ATP [cytosol] + H2O [cytosol] + L-Threonine [extracellular space] => ADP [cytosol] + H+ [cytosol] + Phosphate [cytosol] + L-Threonine [cytosol]
   Genes: NP_bin_6_GM000480 or (NP_bin_6_GM000157 and NP_bin_6_GM000158 and NP_bin_6_GM000159 and NP_bin_6_GM000160 and NP_bin_6_GM000161)

9. TRPabc
   ATP [cytosol] + H2O [cytosol] + L-Tryptophan [extracellular space] => ADP [cytosol] + H+ [cytosol] + Phosphate [cytosol] + L-Tryptophan [cytosol]
   Genes: NP_bin_6_GM000480

10. TYRabc
   ATP [cytosol] + H2O [cytosol] + L-Tyrosine [extracellular space] => ADP [cytosol] + H+ [cytosol] + Phosphate [cytosol] + L-Tyrosine [cytosol]
   Genes: NP_bin_6_GM000480

Genes: NP_bin_6_GM000480, NP_bin_6_GM000219, NP_bin_6_GM000157, NP_bin_6_GM000158, NP_bin_6_GM000159, NP_bin_6_GM000160, NP_bin_6_GM000161

Subsystem: ATP-driven transport